Gut microbiome atlas model msp_0183: Exchange and demand reactions
Organism: [Acetobacter] sp. 46 36 & CAG:267 / Alphaproteobacteria bacterium UBA7083 (metagenomic species pangenome msp_0183)
129 reactions.

Boundary reactions, boundary, both ways: Cl-; Cu2+; Mg; Ca2+; H2O; H2; Fe2+; fe3; L-Alanine; L-Arginine; L-Asparagine; L-Aspartate; L-Cysteine; L-Glutamate; L-Glutamine; L-Histidine; L-Isoleucine; L-Leucine; L-Lysine; L-Methionine; L-Phenylalanine; L-Threonine; L-Tryptophan; L-Tyrosine; L-Valine; Glycine; L-Proline; Mn2+; Co2+; Folate; H+; Zn2+; L-Serine.

Boundary reactions, boundary, closed by default: Sulfate; NH3; Nitrite; O2; H2S; Amylotriose; BIOT; Cytidine; Cytosine; D-Alanine; Deoxyguanosine; Deoxyinosine; Deoxyuridine; D-Serine; Glycerol; GSH; Guanine; Homocysteine; L-Inositol; Ornithine; PPi; XAN; (R)-3-Hydroxybutanoate; 5'-Deoxyadenosine; BET; Calomide; Cbl; Citrate; Cys-Gly; Maltohexaose; Methanol; N-Acetyl-D-glucosamine; Putrescine; Sorbitol; Spermidine; Thiamin; Oxidized glutathione; Adenine; Nicotinamide; D-Glutamate; N-Acetyl-D-mannosamine; Siroheme; Menaquinone 7; 2-Demethylmenaquinone 8; Menaquinone 8; Ubiquinone-8; Nicotinamide ribonucleotide; Arabinan; Amylose; Melitose; H2O2; Sulfite.

Boundary reactions, boundary, leaves the system: Biomass; Butyrate; D-Lactate; Ethanol; Formate; L-Lactate; Propionate; CO2; Acetate; Succinate; (S,S)-2,3-Butanediol; BDOH; Acetaldehyde; Choline; Acetoacetate; Fumarate; Isovaleric acid.

Boundary reactions, boundary, enters the system: Phosphate; D-Glucose; Adenosine; AMP; Deoxyadenosine; Deoxycytidine; D-Ribose; Heme; HYXN; Inosine; LACT; L-Arabinose; Maltose; Niacin; Pyridoxal; Riboflavin; Sucrose; Thymidine; Thyminose; Uracil; Uridine; PAN; D-Fructose; D-Mannose; beta D-Galactose; Starch; Melibiose.